Phenylalanine metabolism in Streptococcus agalactiae FSL S3 034
Subsystem of AGORA2 Streptococcus agalactiae FSL S3 034, a genome-scale metabolic model of Streptococcus agalactiae FSL S3 034, version 2.01. It holds 12 reactions and 17 genes.

1. 3-deoxy-D-arabino-heptulosonate 7-phosphate synthetase (DDPA), EC 4.1.2.15
   D-Erythrose 4-phosphate + H2O + Phosphoenolpyruvate => 2-Dehydro-3-deoxy-D-arabino-heptonate 7-phosphate + phosphate  (cytosol)
   Genes: unknown genes and SAG0019_RS0109370
   MetaNetX MNXR1486

2. 3-dehydroquinate synthase (DHQS), EC 4.2.3.4
   2-Dehydro-3-deoxy-D-arabino-heptonate 7-phosphate => 3-Dehydroquinate + phosphate  (cytosol)
   Genes: WP_001195732.1 or SAG0019_RS0109715
   MetaNetX MNXR1594

3. 3-dehydroquinate dehydratase, irreversible (DHQTi), EC 4.2.1.10
   3-Dehydroquinate => 3-Dehydroshikimate + H2O  (cytosol)
   Genes: SAG0019_RS0109710 or WP_000589158.1
   MetaNetX MNXR55233

4. shikimate dehydrogenase (SHK3Dr), EC 1.1.1.25
   3-Dehydroshikimate + H+ + NADPH <=> NADP+ + Shikimate  (cytosol)
   Genes: SAG0019_RS0109400 or WP_001086863.1
   MetaNetX MNXR55917

5. shikimate kinase (SHKK), EC 2.7.1.71
   ATP + Shikimate => ADP + H+ + Shikimate 5-phosphate  (cytosol)
   Genes: 1154779.3.110_1.peg
   MetaNetX MNXR4842

6. 3-phosphoshikimate 1-carboxyvinyltransferase (PSCVT), EC 2.5.1.19
   Phosphoenolpyruvate + Shikimate 5-phosphate <=> 5-O-(1-Carboxyvinyl)-3-phosphoshikimate + phosphate  (cytosol)
   Genes: 1154779.3.111_6.peg
   MetaNetX MNXR4464

7. chorismate synthase (CHORS), EC 4.2.3.5
   5-O-(1-Carboxyvinyl)-3-phosphoshikimate => chorismate + phosphate  (cytosol)
   Genes: 1154779.3.1845_9.peg
   MetaNetX MNXR1160

8. chorismate mutase (CHORM), EC 5.4.99.5
   chorismate => Prephenate  (cytosol)
   Genes: 1154779.3.1602_10.peg or 1154779.3.454_10.peg
   MetaNetX MNXR1159

9. L-arogenate:2-oxoglutarate aminotransferase (LARGNAT), EC 2.6.1.57
   L-Arogenate + Oxaloacetate <=> L-aspartate + Prephenate  (cytosol)
   Genes: 1154779.3.2099_18.peg or 1154779.3.271_21.peg
   MetaNetX MNXR8691

10. 3,4-Dihydroxy-L-phenylalanine:2-oxoglutarate aminotransferase (DHPHEOGAT)
   2 L-dopa + 2 2-Oxoglutarate <=> 2 3-(4-hydroxyphenyl)pyruvate + 2 L-glutamate + O2  (cytosol)
   Genes: WP_017768152.1

11. Phenylalanine Transaminase (PHETA1), EC 2.6.1.1, 2.6.1.42, 2.6.1.5, 2.6.1.57, 2.6.1.58, 2.6.1.9
   2-Oxoglutarate + L-phenylalanine <=> L-glutamate + keto-phenylpyruvate  (cytosol)
   Genes: 1154779.3.2099_18.peg or 1154779.3.271_21.peg
   Rhea 25155; KEGG R00694; MetaNetX MNXR102631

12. L-Phenylalanine Carboxy-Lyase (PHYCBOXL), EC 4.1.1.28, 4.1.1.53
   H+ + L-phenylalanine => CO2 + 2-phenylethanamine  (cytosol)
   Genes: WP_000019272.1 or SAG0019_RS0106260
   Rhea 19720; KEGG R00699; MetaNetX MNXR102650

Genes: 1154779.3.1602_10.peg, 1154779.3.454_10.peg, 1154779.3.1845_9.peg, SAG0019_RS0109370, WP_017768152.1, WP_001195732.1, SAG0019_RS0109715, SAG0019_RS0109710, WP_000589158.1, 1154779.3.2099_18.peg, 1154779.3.271_21.peg, WP_000019272.1, SAG0019_RS0106260, 1154779.3.111_6.peg, SAG0019_RS0109400, WP_001086863.1, 1154779.3.110_1.peg